# One carbon pool by folate - Pseudarthrobacter sp. Fe7
KEGG pathway psfe00670
Organism: Pseudarthrobacter sp. Fe7 (Prokaryotes > Bacteria > Actinomycetota > Pseudarthrobacter)
The steps and any description are KEGG's general ones. This genome's genes are matched to them by orthology.
Only part of this genome's gene assignments is listed here.
Class: Metabolism > Metabolism of cofactors and vitamins

[Reactions]
  Tetrahydrofolate <=> 5,10-Methylenetetrahydrofolate. 5,10-Methylenetetrahydrofolate + Glycine + H2O <=> Tetrahydrofolate + L-Serine (R00945, EC 2.1.2.1). Catalysed by glycine hydroxymethyltransferase: NG819_01510.
  Betaine aldehyde => Betaine. Betaine aldehyde + NAD+ + H2O <=> Betaine + NADH + 2 H+ (R02565, EC 1.2.1.8). Catalysed by betaine-aldehyde dehydrogenase: NG819_08735.
  Betaine aldehyde => Betaine. Betaine aldehyde + NADP+ + H2O <=> Betaine + NADPH + 2 H+ (R02566, EC 1.2.1.8). Catalysed by betaine-aldehyde dehydrogenase: NG819_08735.
  Dihydrofolate <=> Tetrahydrofolate. Tetrahydrofolate + NAD+ <=> Dihydrofolate + NADH + H+ (R00936, EC 1.5.1.3). Catalysed by dihydrofolate reductase: NG819_09215.
  Dihydrofolate <=> Tetrahydrofolate. Tetrahydrofolate + NADP+ <=> Dihydrofolate + NADPH + H+ (R00939, EC 1.5.1.3). Catalysed by dihydrofolate reductase: NG819_09215.
  Folate => Tetrahydrofolate. Tetrahydrofolate + 2 NAD+ <=> Folate + 2 NADH + 2 H+ (R00937, EC 1.5.1.3). Catalysed by dihydrofolate reductase: NG819_09215.
  Folate => Tetrahydrofolate. Tetrahydrofolate + 2 NADP+ <=> Folate + 2 NADPH + 2 H+ (R00940, EC 1.5.1.3). Catalysed by dihydrofolate reductase: NG819_09215.
  Folate <=> Dihydrofolate. Dihydrofolate + NAD+ <=> Folate + NADH + H+ (R02235, EC 1.5.1.3). Catalysed by dihydrofolate reductase: NG819_09215.
  Folate <=> Dihydrofolate. Dihydrofolate + NADP+ <=> Folate + NADPH + H+ (R02236, EC 1.5.1.3). Catalysed by dihydrofolate reductase: NG819_09215.

[Other genes on the map]
  gcvH (NG819_01505): glycine cleavage system H protein [K02437]
  gcvH (NG819_17165): glycine cleavage system H protein [K02437]
